One subsystem of MAG4 (Sahak212/metabolic_models), a genome-scale metabolic model of an organism or community that the file does not name: 7 reactions and 1 gene.

1. L-Cysteine hydrogen-sulfide-lyase (deaminating; pyruvate-forming), EC 4.4.1.13, 4.4.1.6, 4.4.1.8
   H2O + L-Cysteine -> H+ + Pyruvate + NH3 + H2S  (cytosol)
   Genes: contig_4_1381243_1379996

2. L-Cystine L-Cysteine-lyase (deaminating), EC 4.4.1.13, 4.4.1.6, 4.4.1.8
   H2O + L-Cystine <-> Pyruvate + NH3 + Thiocysteine  (cytosol)
   Genes: contig_4_1381243_1379996

3. Cystathionine L-homocysteine-lyase (deaminating), EC 4.4.1.13, 4.4.1.6, 4.4.1.8
   H2O + Cystathionine -> Pyruvate + NH3 + Homocysteine  (cytosol)
   Genes: contig_4_1381243_1379996

4. Selenocystathionine L-homocysteine-lyase (deaminating), EC 4.4.1.13, 4.4.1.6, 4.4.1.8
   H2O + Selenocystathionine -> Pyruvate + NH3 + Selenohomocysteine  (cytosol)
   Genes: contig_4_1381243_1379996

5. S-Alkyl-L-cysteine alkylthiol-lyase (deaminating), EC 4.4.1.13, 4.4.1.6, 4.4.1.8
   H2O + H+ + S-Alkyl-L-cysteine -> Pyruvate + NH3 + Alkyl thiol  (cytosol)
   Genes: contig_4_1381243_1379996

6. RS-CH2-CH(NH3+)COO- thiol-lyase (deaminating), EC 4.4.1.13, 4.4.1.6, 4.4.1.8
   H2O + H+ + S-Aryl-L-cysteine -> Pyruvate + NH3 + RSH  (cytosol)
   Genes: contig_4_1381243_1379996

7. L-cystathionine L-homocysteine-lyase (deaminating; pyruvate-forming), EC 4.4.1.13, 4.4.1.6, 4.4.1.8
   H2O + (2R)-2-azaniumyl-4-{[(2R)-2-azaniumyl-2-carboxylatoethyl]sulfanyl}butanoate -> Pyruvate + NH3 + Homocysteine  (cytosol)
   Genes: contig_4_1381243_1379996

Subsystem: glucosinolate biosynthesis from tyrosine